Organism: Mus musculus
Category: Metabolic

## Description
A triglyceride (TG, triacylglycerol, TAG, or triacylglyceride) is an ester derived from glycerol and three fatty acids. Triglycerides are the main constituents of body fat in humans and other animals, as well as vegetable fat. They are also present in the blood to enable the bidirectional transference of adipose fat and blood glucose from the liver, and are a major component of human skin oils (Wikipedia). De novo biosynthesis of triglycerides is also known as the phosphatidic acid pathway, and it is mainly associated with the liver and adipose tissue. All membrane-localized enzymes are coloured dark green in the image. First, dihydroxyacetone phosphate (or glycerone phosphate) from glycolysis is used by the cytosolic enzyme glycerol-3-phosphate dehydrogenase [NAD(+)] to synthesize sn-glycerol 3-phosphate. Second, the mitochondrial outer membrane enzyme glycerol-3-phosphate acyltransferase esterifies an acyl-group to the sn-1 position of sn-glycerol 3-phosphate to form 1-acyl-sn-glycerol 3-phosphate (lysophosphatidic acid or LPA). The next three steps are localized to the endoplasmic reticulum membrane. The enzyme 1-acyl-sn-glycerol-3-phosphate acyltransferase converts LPA into phosphatidic acid (1,2-diacyl-sn-glycerol 3-phosphate) by esterifying an acyl-group to the sn-2 position of the glycerol backbone. Next, magnesium-dependent phosphatidate phosphatase catalyzes the conversion of phosphatidic acid into diacylglycerol. Last, the enzyme diacylglycerol O-acyltransferase synthesizes triacylglycerol from diacylglycerol and a fatty acyl-CoA.

## Steps
1. NADH + Dihydroxyacetone phosphate + Hydrogen Ion => NAD + Glycerol 3-phosphate; catalysed by Glycerol-3-phosphate dehydrogenase [NAD(+)], cytoplasmic (Gpd1)
2. Docosanoyl-CoA + Glycerol 3-phosphate => Coenzyme A + LPA(22:0/0:0); catalysed by Glycerol-3-phosphate acyltransferase 1, mitochondrial (Gpam)
3. Transport: LPA(22:0/0:0) [Mitochondrial Outer Membrane] => LPA(22:0/0:0) [Endoplasmic Reticulum Membrane]
4. Pentadecanoyl-CoA + LPA(22:0/0:0) => Coenzyme A + PA(22:0/15:0); catalysed by 1-acyl-sn-glycerol-3-phosphate acyltransferase beta (Agpat2)
5. Water + PA(22:0/15:0) => DG(22:0/15:0/0:0) + Phosphate; catalysed by Phosphatidate phosphatase LPIN1 (Lpin1)
6. DG(22:0/15:0/0:0) + Isotetracosanoyl-CoA => Coenzyme A + TG(22:0/15:0/i-24:0); catalysed by Diacylglycerol O-acyltransferase 1 (Dgat1)

## Linked pathways
Glycolysis via Dihydroxyacetone phosphate

## Proteins
Diacylglycerol O-acyltransferase 1 (Dgat1, Q9Z2A7); Glycerol-3-phosphate acyltransferase 1, mitochondrial (Gpam, Q61586); Phosphatidate phosphatase LPIN1 (Lpin1, Q91ZP3); 1-acyl-sn-glycerol-3-phosphate acyltransferase beta (Agpat2, Q8K3K7); Glycerol-3-phosphate dehydrogenase [NAD(+)], cytoplasmic (Gpd1, P13707)

## Metabolites
Coenzyme A; DG(22:0/15:0/0:0); Dihydroxyacetone phosphate; Docosanoyl-CoA; Glycerol 3-phosphate; Hydrogen Ion; Isotetracosanoyl-CoA; LPA(22:0/0:0); NAD; NADH; PA(22:0/15:0); Pentadecanoyl-CoA; Phosphate; TG(22:0/15:0/i-24:0); Water

Pathway: De Novo Triacylglycerol Biosynthesis TG(22:0/15:0/i-24:0) (SMP0102515, PW103555)